Model Exported from COBRA Toolbox (wosnat/Prochlorococcus_Model): One carbon pool by folate
Organism: Prochlorococcus marinus subsp. pastoris str. CCMP1986
8 reactions and 4 genes.

1. 5-methyltetrahydrofolate:ferredoxin oxidoreductase
   2 H+ + 2 Reduced ferredoxin + 5_10-Methylenetetrahydrofolate ⇌ 2 Oxidized ferredoxin + 5-Methyltetrahydrofolate  (cytoplasm)
   Genes: COBRAProtein52

2. 5,10-methylenetetrahydrofolate:NADP+ oxidoreductase
   NADP+ + 5_10-Methylenetetrahydrofolate ⇌ NADPH + 5_10-Methenyltetrahydrofolate  (cytoplasm)
   Genes: COBRAProtein373

3. 5,10-Methenyltetrahydrofolate 5-hydrolase
   H2O + 5_10-Methenyltetrahydrofolate ⇌ H+ + 10-Formyltetrahydrofolate  (cytoplasm)
   Genes: COBRAProtein373

4. Formate:tetrahydrofolate ligase
   ATP + Formate + Tetrahydrofolate ⇌ ADP + Orthophosphate + 10-Formyltetrahydrofolate  (cytoplasm)
   Genes: COBRAProtein373 and COBRAProtein563

5. 10-Formyltetrahydrofolate:L-methionyl-tRNA N-formyltransferase
   10-Formyltetrahydrofolate + L-Methionyl-tRNA ⇌ H+ + Tetrahydrofolate + N-Formylmethionyl-tRNA  (cytoplasm)
   Genes: COBRAProtein307

6. 5,6,7,8-tetrahydrofolate:NADP+ oxidoreductase
   NADP+ + Tetrahydrofolate ⇌ NADPH + H+ + Dihydrofolate  (cytoplasm)

7. 5-methyltetrahydrofolate:NADP+ oxidoreductase
   NADPH + H+ + 5_10-Methylenetetrahydrofolate → NADP+ + 5-Methyltetrahydrofolate  (cytoplasm)
   Genes: COBRAProtein52

8. 5-methyltetrahydrofolate:NAD+ oxidoreductase
   NADH + H+ + 5_10-Methylenetetrahydrofolate → NAD+ + 5-Methyltetrahydrofolate  (cytoplasm)
   Genes: COBRAProtein52

Genes: COBRAProtein373, COBRAProtein563, COBRAProtein52, COBRAProtein307